# Biosynthesis of secondary metabolites - Pseudoalteromonas espejiana (part 1 of 3)
KEGG pathway pea01110
Organism: Pseudoalteromonas espejiana (Prokaryotes > Bacteria > other Gammaproteobacteria > Pseudoalteromonas)
Genes are placed on KEGG's reference pathway by orthology. The organism may not use every step.
Class: Pathway map

Valine/isoleucine biosynthesis, pyruvate => valine / 2-oxobutanoate => isoleucine (module M00019, complete in this genome)
(1) Pyruvate <=> (S)-2-Acetolactate. (S)-2-Acetolactate + CO2 <=> 2 Pyruvate (R00226, EC 2.2.1.6). Catalysed by acetolactate synthase I/II/III large subunit: ilvB (PESP_a0308), ilvB (PESP_b0748); acetolactate synthase I/III small subunit: ilvH (PESP_b0746); acetolactate synthase II small subunit: ilvM (PESP_a0309).
(2) (S)-2-Acetolactate <=> 3-Hydroxy-3-methyl-2-oxobutanoic acid (R05071, EC 1.1.1.86). Catalysed by ketol-acid reductoisomerase: ilvC (PESP_a1163).
(3) 3-Hydroxy-3-methyl-2-oxobutanoic acid <=> (R)-2,3-Dihydroxy-3-methylbutanoate. (R)-2,3-Dihydroxy-3-methylbutanoate + NADP+ <=> 3-Hydroxy-3-methyl-2-oxobutanoic acid + NADPH + H+ (R04440, EC 1.1.1.86). Catalysed by ketol-acid reductoisomerase: ilvC.
  Alternative to steps 2-3: (S)-2-Acetolactate => (R)-2,3-Dihydroxy-3-methylbutanoate. (R)-2,3-Dihydroxy-3-methylbutanoate + NADP+ <=> (S)-2-Acetolactate + NADPH + H+ (R04439, EC 1.1.1.86). Catalysed by ketol-acid reductoisomerase: ilvC.
(4) (R)-2,3-Dihydroxy-3-methylbutanoate <=> 3-Methyl-2-oxobutanoic acid. (R)-2,3-Dihydroxy-3-methylbutanoate <=> 3-Methyl-2-oxobutanoic acid + H2O (R04441, EC 4.2.1.9). Catalysed by dihydroxy-acid dehydratase: ilvD (PESP_a0310).
(5) 3-Methyl-2-oxobutanoic acid <=> L-Valine. L-Valine + 2-Oxoglutarate <=> 3-Methyl-2-oxobutanoic acid + L-Glutamate (R01214, EC 2.6.1.42). Catalysed by branched-chain amino acid aminotransferase: ilvE (PESP_a2287).
(6) New starting compound: 2-Oxobutanoate <=> (S)-2-Aceto-2-hydroxybutanoate. Pyruvate + 2-Oxobutanoate <=> (S)-2-Aceto-2-hydroxybutanoate + CO2 (R08648, EC 2.2.1.6). Catalysed by acetolactate synthase I/II/III large subunit: ilvB; acetolactate synthase I/III small subunit: ilvH; acetolactate synthase II small subunit: ilvM.
(7) (S)-2-Aceto-2-hydroxybutanoate <=> (R)-3-Hydroxy-3-methyl-2-oxopentanoate (R05069, EC 1.1.1.86). Catalysed by ketol-acid reductoisomerase: ilvC.
(8) (R)-3-Hydroxy-3-methyl-2-oxopentanoate <=> (R)-2,3-Dihydroxy-3-methylpentanoate. (R)-2,3-Dihydroxy-3-methylpentanoate + NADP+ <=> (R)-3-Hydroxy-3-methyl-2-oxopentanoate + NADPH + H+ (R05068, EC 1.1.1.86). Catalysed by ketol-acid reductoisomerase: ilvC.
(9) (R)-2,3-Dihydroxy-3-methylpentanoate <=> (S)-3-Methyl-2-oxopentanoic acid. (R)-2,3-Dihydroxy-3-methylpentanoate <=> (S)-3-Methyl-2-oxopentanoic acid + H2O (R05070, EC 4.2.1.9). Catalysed by dihydroxy-acid dehydratase: ilvD.
(10) (S)-3-Methyl-2-oxopentanoic acid <=> L-Isoleucine. L-Isoleucine + 2-Oxoglutarate <=> (S)-3-Methyl-2-oxopentanoic acid + L-Glutamate (R02199, EC 2.6.1.42). Catalysed by branched-chain amino acid aminotransferase: ilvE.

Histidine biosynthesis, PRPP => histidine (module M00026, complete in this genome)
(1) 5-Phospho-alpha-D-ribose 1-diphosphate <=> 1-(5-Phospho-D-ribosyl)-ATP. 1-(5-Phospho-D-ribosyl)-ATP + Diphosphate <=> ATP + 5-Phospho-alpha-D-ribose 1-diphosphate (R01071, EC 2.4.2.17). Catalysed by ATP phosphoribosyltransferase: hisG (PESP_b0773).
(2) 1-(5-Phospho-D-ribosyl)-ATP <=> Phosphoribosyl-AMP. 1-(5-Phospho-D-ribosyl)-ATP + H2O <=> Phosphoribosyl-AMP + Diphosphate (R04035, EC 3.6.1.31). Catalysed by phosphoribosyl-AMP cyclohydrolase / phosphoribosyl-ATP pyrophosphohydrolase: hisIE (PESP_b0763).
(3) Phosphoribosyl-AMP <=> 5-(5-Phospho-D-ribosylaminoformimino)-1-(5-phosphoribosyl)-imidazole-4-carboxamide. Phosphoribosyl-AMP + H2O <=> 5-(5-Phospho-D-ribosylaminoformimino)-1-(5-phosphoribosyl)-imidazole-4-carboxamide (R04037, EC 3.5.4.19). Catalysed by phosphoribosyl-AMP cyclohydrolase / phosphoribosyl-ATP pyrophosphohydrolase: hisIE.
(4) 5-(5-Phospho-D-ribosylaminoformimino)-1-(5-phosphoribosyl)-imidazole-4-carboxamide <=> N-(5'-Phospho-D-1'-ribulosylformimino)-5-amino-1-(5''-phospho-D-ribosyl)-4-imidazolecarboxamide (R04640, EC 5.3.1.16). Catalysed by phosphoribosylformimino-5-aminoimidazole carboxamide ribotide isomerase: hisA (PESP_b0765).
(5) N-(5'-Phospho-D-1'-ribulosylformimino)-5-amino-1-(5''-phospho-D-ribosyl)-4-imidazolecarboxamide <=> D-erythro-1-(Imidazol-4-yl)glycerol 3-phosphate. N-(5'-Phospho-D-1'-ribulosylformimino)-5-amino-1-(5''-phospho-D-ribosyl)-4-imidazolecarboxamide + L-Glutamine <=> D-erythro-1-(Imidazol-4-yl)glycerol 3-phosphate + 1-(5'-Phosphoribosyl)-5-amino-4-imidazolecarboxamide + L-Glutamate (R04558, EC 4.3.2.10). Catalysed by imidazole glycerol-phosphate synthase subunit HisF: hisF (PESP_b0764); imidazole glycerol-phosphate synthase subunit HisH: hisH (PESP_b0767).
(6) D-erythro-1-(Imidazol-4-yl)glycerol 3-phosphate <=> 3-(Imidazol-4-yl)-2-oxopropyl phosphate. D-erythro-1-(Imidazol-4-yl)glycerol 3-phosphate <=> 3-(Imidazol-4-yl)-2-oxopropyl phosphate + H2O (R03457, EC 4.2.1.19). Catalysed by imidazoleglycerol-phosphate dehydratase / histidinol-phosphatase: hisB (PESP_b0768).
(7) 3-(Imidazol-4-yl)-2-oxopropyl phosphate <=> L-Histidinol phosphate. L-Histidinol phosphate + 2-Oxoglutarate <=> 3-(Imidazol-4-yl)-2-oxopropyl phosphate + L-Glutamate (R03243, EC 2.6.1.9). Catalysed by histidinol-phosphate aminotransferase: hisC (PESP_b0769).
(8) L-Histidinol phosphate <=> L-Histidinol. L-Histidinol phosphate + H2O <=> L-Histidinol + Orthophosphate (R03013, EC 3.1.3.15). Catalysed by imidazoleglycerol-phosphate dehydratase / histidinol-phosphatase: hisB.
(9) L-Histidinol <=> L-Histidinal. L-Histidinol + NAD+ <=> L-Histidinal + NADH + H+ (R03012, EC 1.1.1.23). Catalysed by histidinol dehydrogenase: hisD (PESP_b0771).
(10) L-Histidinal <=> L-Histidine. L-Histidinal + H2O + NAD+ <=> L-Histidine + NADH + H+ (R01163, EC 1.1.1.23). Catalysed by histidinol dehydrogenase: hisD.

Heme biosynthesis, plants and bacteria, glutamate => heme (module M00121, complete in this genome)
(1) L-Glutamate <=> L-Glutamyl-tRNA(Glu). tRNA(Glu) + L-Glutamate + ATP <=> L-Glutamyl-tRNA(Glu) + Diphosphate + AMP (R05578, EC 6.1.1.17). Catalysed by glutamyl-tRNA synthetase: gltX (PESP_a3073).
(2) L-Glutamyl-tRNA(Glu) <=> (S)-4-Amino-5-oxopentanoate. L-Glutamyl-tRNA(Glu) + NADPH + H+ <=> (S)-4-Amino-5-oxopentanoate + tRNA(Glu) + NADP+ (R04109, EC 1.2.1.70). Catalysed by glutamyl-tRNA reductase: hemA (PESP_a2593).
(3) (S)-4-Amino-5-oxopentanoate <=> 5-Aminolevulinate. 5-Aminolevulinate <=> (S)-4-Amino-5-oxopentanoate (R02272, EC 5.4.3.8). Catalysed by glutamate-1-semialdehyde 2,1-aminomutase: hemL (PESP_a1035), PESP_a2843.
(4) 5-Aminolevulinate <=> Porphobilinogen. 2 5-Aminolevulinate <=> Porphobilinogen + 2 H2O (R00036, EC 4.2.1.24). Catalysed by porphobilinogen synthase: hemB (PESP_a3765).
(5) Porphobilinogen <=> Hydroxymethylbilane. 4 Porphobilinogen + H2O <=> Hydroxymethylbilane + 4 Ammonia (R00084, EC 2.5.1.61). Catalysed by hydroxymethylbilane synthase: hemC (PESP_a0120).
(6) Hydroxymethylbilane <=> Uroporphyrinogen III. Hydroxymethylbilane <=> Uroporphyrinogen III + H2O (R03165, EC 4.2.1.75). Catalysed by uroporphyrinogen III methyltransferase / synthase: hemDX (PESP_a0121).
(7) Uroporphyrinogen III <=> Coproporphyrinogen III. Uroporphyrinogen III <=> Coproporphyrinogen III + 4 CO2 (R03197, EC 4.1.1.37). Catalysed by uroporphyrinogen decarboxylase: hemE (PESP_a3714).
(8) Coproporphyrinogen III <=> Protoporphyrinogen IX. Coproporphyrinogen III + Oxygen <=> Protoporphyrinogen IX + 2 CO2 + 2 H2O (R03220, EC 1.3.3.3). Catalysed by coproporphyrinogen III oxidase: hemF (PESP_a0034). Alternatively: Coproporphyrinogen III + 2 S-Adenosyl-L-methionine <=> Protoporphyrinogen IX + 2 CO2 + 2 L-Methionine + 2 5'-Deoxyadenosine (R06895, EC 1.3.98.3). Catalysed by oxygen-independent coproporphyrinogen III oxidase: hemN (PESP_a0331).
(9) Protoporphyrinogen IX => Protoporphyrin. Protoporphyrinogen IX + 3 Acceptor <=> Protoporphyrin + 3 Reduced acceptor (R12605, EC 1.3.99.-). Catalysed by protoporphyrinogen IX oxidase: PESP_a1037.
(10) Protoporphyrin <=> Heme. Protoporphyrin + Fe2+ <=> Heme + 2 H+ (R00310, EC 4.98.1.1). Catalysed by protoporphyrin/coproporphyrin ferrochelatase: hemH (PESP_b0223).

Riboflavin biosynthesis, plants and bacteria, GTP => riboflavin/FMN/FAD (module M00125, complete in this genome)
(1) GTP <=> 2,5-Diamino-6-(5-phospho-D-ribosylamino)pyrimidin-4(3H)-one. GTP + 4 H2O <=> Formate + 2,5-Diamino-6-(5-phospho-D-ribosylamino)pyrimidin-4(3H)-one + 2 Orthophosphate (R00425, EC 3.5.4.25). Catalysed by GTP cyclohydrolase II: ribA (PESP_a0723); 3,4-dihydroxy 2-butanone 4-phosphate synthase / GTP cyclohydrolase II: ribBA (PESP_a0879).
(2) 2,5-Diamino-6-(5-phospho-D-ribosylamino)pyrimidin-4(3H)-one <=> 5-Amino-6-(5'-phosphoribosylamino)uracil. 2,5-Diamino-6-(5-phospho-D-ribosylamino)pyrimidin-4(3H)-one + H2O <=> 5-Amino-6-(5'-phosphoribosylamino)uracil + Ammonia (R03459, EC 3.5.4.26). Catalysed by diaminohydroxyphosphoribosylaminopyrimidine deaminase / 5-amino-6-(5-phosphoribosylamino)uracil reductase: ribD (PESP_a0877).
(3) 5-Amino-6-(5'-phosphoribosylamino)uracil <=> 5-Amino-6-(5'-phospho-D-ribitylamino)uracil. 5-Amino-6-(5'-phospho-D-ribitylamino)uracil + NADP+ <=> 5-Amino-6-(5'-phosphoribosylamino)uracil + NADPH + H+ (R03458, EC 1.1.1.193). Catalysed by diaminohydroxyphosphoribosylaminopyrimidine deaminase / 5-amino-6-(5-phosphoribosylamino)uracil reductase: ribD.
(4) 5-Amino-6-(5'-phospho-D-ribitylamino)uracil <=> 5-Amino-6-(1-D-ribitylamino)uracil. 5-Amino-6-(5'-phospho-D-ribitylamino)uracil + H2O <=> 5-Amino-6-(1-D-ribitylamino)uracil + Orthophosphate (R07280, EC 3.1.3.104). Catalysed by FMN hydrolase / 5-amino-6-(5-phospho-D-ribitylamino)uracil phosphatase: PESP_a0110.
(5) New starting compound: D-Ribulose 5-phosphate <=> L-3,4-Dihydroxybutan-2-one 4-phosphate. D-Ribulose 5-phosphate <=> L-3,4-Dihydroxybutan-2-one 4-phosphate + Formate (R07281, EC 4.1.99.12). Catalysed by 3,4-dihydroxy 2-butanone 4-phosphate synthase: ribB (PESP_a2370); 3,4-dihydroxy 2-butanone 4-phosphate synthase / GTP cyclohydrolase II: ribBA.
(6) 5-Amino-6-(1-D-ribitylamino)uracil + L-3,4-Dihydroxybutan-2-one 4-phosphate <=> 6,7-Dimethyl-8-(D-ribityl)lumazine. 5-Amino-6-(1-D-ribitylamino)uracil + L-3,4-Dihydroxybutan-2-one 4-phosphate <=> 6,7-Dimethyl-8-(D-ribityl)lumazine + 2 H2O + Orthophosphate (R04457, EC 2.5.1.78). Catalysed by 6,7-dimethyl-8-ribityllumazine synthase: ribH (PESP_a0880).
(7) 6,7-Dimethyl-8-(D-ribityl)lumazine <=> Riboflavin. 2 6,7-Dimethyl-8-(D-ribityl)lumazine <=> Riboflavin + 5-Amino-6-(1-D-ribitylamino)uracil (R00066, EC 2.5.1.9). Catalysed by riboflavin synthase: ribE (PESP_a0878), ribE (PESP_a2165).
(8) Riboflavin <=> FMN. ATP + Riboflavin <=> ADP + FMN (R00549, EC 2.7.1.26). Catalysed by riboflavin kinase / FMN adenylyltransferase: ribF (PESP_a2741).
(9) FMN <=> FAD. ATP + FMN <=> Diphosphate + FAD (R00161, EC 2.7.7.2). Catalysed by riboflavin kinase / FMN adenylyltransferase: ribF.

Ubiquinone biosynthesis, prokaryotes, chorismate (+ polyprenyl-PP) => ubiquinol (module M00117, complete in this genome)
(1) Chorismate <=> 4-Hydroxybenzoate. 4-Hydroxybenzoate + Pyruvate <=> Chorismate (R01302, EC 4.1.3.40). Catalysed by chorismate lyase: ubiC (PESP_a0958).
(2) 4-Hydroxybenzoate + all-trans-Polyprenyl diphosphate <=> 4-Hydroxy-3-polyprenylbenzoate. all-trans-Polyprenyl diphosphate + 4-Hydroxybenzoate <=> 4-Hydroxy-3-polyprenylbenzoate + Diphosphate (R05000, EC 2.5.1.39). Catalysed by 4-hydroxybenzoate polyprenyltransferase: ubiA (PESP_a0959).
(3) 4-Hydroxy-3-polyprenylbenzoate <=> 2-Polyprenylphenol. 2-Polyprenylphenol + CO2 <=> 4-Hydroxy-3-polyprenylbenzoate (R04985, EC 4.1.1.98). Catalysed by 4-hydroxy-3-polyprenylbenzoate decarboxylase: ubiD (PESP_a0128); flavin prenyltransferase: ubiX (PESP_a0973).
(4) 2-Polyprenylphenol <=> 2-Polyprenyl-6-hydroxyphenol. 2-Polyprenylphenol + NADPH + H+ + Oxygen <=> 2-Polyprenyl-6-hydroxyphenol + NADP+ + H2O (R08768, EC 1.14.13.240). Catalysed by 2-polyprenylphenol 6-hydroxylase: PESP_a0767.
(5) 2-Polyprenyl-6-hydroxyphenol <=> 2-Polyprenyl-6-methoxyphenol. 2-Polyprenyl-6-hydroxyphenol + S-Adenosyl-L-methionine <=> 2-Polyprenyl-6-methoxyphenol + S-Adenosyl-L-homocysteine (R08769, EC 2.1.1.222). Catalysed by 2-polyprenyl-6-hydroxyphenyl methylase / 3-demethylubiquinone-9 3-methyltransferase: ubiG (PESP_a1832).
(6) 2-Polyprenyl-6-methoxyphenol <=> 2-Methoxy-6-all-trans-polyprenyl-1,4-benzoquinol. 2-Polyprenyl-6-methoxyphenol + Oxygen <=> 2-Methoxy-6-all-trans-polyprenyl-1,4-benzoquinol + H2O (R12658, EC 1.14.13.-). Catalysed by 2-octaprenyl-6-methoxyphenol hydroxylase: ubiH (PESP_a0765).
(7) 2-Methoxy-6-all-trans-polyprenyl-1,4-benzoquinol <=> 5-Methoxy-2-methyl-3-(all-trans-polyprenyl)benzene-1,4-diol. S-Adenosyl-L-methionine + 2-Methoxy-6-all-trans-polyprenyl-1,4-benzoquinol <=> S-Adenosyl-L-homocysteine + 5-Methoxy-2-methyl-3-(all-trans-polyprenyl)benzene-1,4-diol (R09737, EC 2.1.1.201). Catalysed by demethylmenaquinone methyltransferase / 2-methoxy-6-polyprenyl-1,4-benzoquinol methylase: ubiE (PESP_a3755).
(8) 5-Methoxy-2-methyl-3-(all-trans-polyprenyl)benzene-1,4-diol <=> 3-Demethylubiquinol. 5-Methoxy-2-methyl-3-(all-trans-polyprenyl)benzene-1,4-diol + Reduced acceptor + Oxygen <=> 3-Demethylubiquinol + Acceptor + H2O (R12067, EC 1.14.99.60). Catalysed by 3-demethoxyubiquinol 3-hydroxylase: ubiF (PESP_a2601).
(9) 3-Demethylubiquinol <=> Ubiquinol. S-Adenosyl-L-methionine + 3-Demethylubiquinol <=> S-Adenosyl-L-homocysteine + Ubiquinol (R12657, EC 2.1.1.64). Catalysed by 2-polyprenyl-6-hydroxyphenyl methylase / 3-demethylubiquinone-9 3-methyltransferase: ubiG.

Siroheme biosynthesis, glutamyl-tRNA => siroheme (module M00846, complete in this genome)
(1) L-Glutamyl-tRNA(Glu) <=> (S)-4-Amino-5-oxopentanoate. Reaction R04109 (hemA), as in step 2 of module M00121.
(2) (S)-4-Amino-5-oxopentanoate <=> 5-Aminolevulinate. Reaction R02272 (hemL, PESP_a2843), as in step 3 of module M00121.
(3) 5-Aminolevulinate <=> Porphobilinogen. Reaction R00036 (hemB), as in step 4 of module M00121.
(4) Porphobilinogen <=> Hydroxymethylbilane. Reaction R00084 (hemC), as in step 5 of module M00121.
(5) Hydroxymethylbilane <=> Uroporphyrinogen III. Reaction R03165 (hemDX), as in step 6 of module M00121.
(6) Uroporphyrinogen III <=> Precorrin 2. 2 S-Adenosyl-L-methionine + Uroporphyrinogen III <=> 2 S-Adenosyl-L-homocysteine + Precorrin 2 (R03194, EC 2.1.1.107). Catalysed by uroporphyrin-III C-methyltransferase / precorrin-2 dehydrogenase / sirohydrochlorin ferrochelatase: cysG (PESP_a0287); uroporphyrin-III C-methyltransferase: cobA (PESP_a1631); uroporphyrinogen III methyltransferase / synthase: hemDX.
(7) Precorrin 2 <=> Sirohydrochlorin. Precorrin 2 + NAD+ <=> Sirohydrochlorin + NADH + H+ (R03947, EC 1.3.1.76). Catalysed by uroporphyrin-III C-methyltransferase / precorrin-2 dehydrogenase / sirohydrochlorin ferrochelatase: cysG.
(8) Sirohydrochlorin <=> Siroheme. Siroheme + 2 H+ <=> Fe2+ + Sirohydrochlorin (R02864, EC 4.99.1.4). Catalysed by uroporphyrin-III C-methyltransferase / precorrin-2 dehydrogenase / sirohydrochlorin ferrochelatase: cysG.

Shikimate pathway, phosphoenolpyruvate + erythrose-4P => chorismate (module M00022, complete in this genome)
(1) Phosphoenolpyruvate + D-Erythrose 4-phosphate <=> 2-Dehydro-3-deoxy-D-arabino-heptonate 7-phosphate. Phosphoenolpyruvate + D-Erythrose 4-phosphate + H2O <=> 2-Dehydro-3-deoxy-D-arabino-heptonate 7-phosphate + Orthophosphate (R01826, EC 2.5.1.54). Catalysed by 3-deoxy-7-phosphoheptulonate synthase: aroF (PESP_b0860).
(2) 2-Dehydro-3-deoxy-D-arabino-heptonate 7-phosphate <=> 3-Dehydroquinate. 2-Dehydro-3-deoxy-D-arabino-heptonate 7-phosphate <=> 3-Dehydroquinate + Orthophosphate (R03083, EC 4.2.3.4). Catalysed by 3-dehydroquinate synthase: aroB (PESP_a0376).
(3) 3-Dehydroquinate <=> 3-Dehydroshikimate. 3-Dehydroquinate <=> 3-Dehydroshikimate + H2O (R03084, EC 4.2.1.10). Catalysed by 3-dehydroquinate dehydratase II: aroQ (PESP_a3554).
(4) 3-Dehydroshikimate <=> Shikimate. Shikimate + NADP+ <=> 3-Dehydroshikimate + NADPH + H+ (R02413, EC 1.1.1.25). Catalysed by shikimate dehydrogenase: aroE (PESP_a0036).
(5) Shikimate <=> Shikimate 3-phosphate. ATP + Shikimate <=> ADP + Shikimate 3-phosphate (R02412, EC 2.7.1.71). Catalysed by shikimate kinase: aroK (PESP_a0375).
(6) Shikimate 3-phosphate <=> 5-O-(1-Carboxyvinyl)-3-phosphoshikimate. Phosphoenolpyruvate + Shikimate 3-phosphate <=> Orthophosphate + 5-O-(1-Carboxyvinyl)-3-phosphoshikimate (R03460, EC 2.5.1.19). Catalysed by 3-phosphoshikimate 1-carboxyvinyltransferase: aroA (PESP_a1835).
(7) 5-O-(1-Carboxyvinyl)-3-phosphoshikimate <=> Chorismate. 5-O-(1-Carboxyvinyl)-3-phosphoshikimate <=> Chorismate + Orthophosphate (R01714, EC 4.2.3.5). Catalysed by chorismate synthase: aroC (PESP_a1263).

Tryptophan biosynthesis, chorismate => tryptophan (module M00023, complete in this genome)
(1) Chorismate <=> Anthranilate. Chorismate + Ammonia <=> Anthranilate + Pyruvate + H2O (R00985, EC 4.1.3.27). Catalysed by anthranilate synthase component I: trpE (PESP_a2252); anthranilate synthase component II: pabA (PESP_a0269), trpG (PESP_a2253). Alternatively: Chorismate + L-Glutamine <=> Anthranilate + Pyruvate + L-Glutamate (R00986, EC 4.1.3.27). Catalysed by anthranilate synthase component I: trpE; anthranilate synthase component II: pabA, trpG.
(2) Anthranilate <=> N-(5-Phospho-D-ribosyl)anthranilate. N-(5-Phospho-D-ribosyl)anthranilate + Diphosphate <=> Anthranilate + 5-Phospho-alpha-D-ribose 1-diphosphate (R01073, EC 2.4.2.18). Catalysed by anthranilate phosphoribosyltransferase: trpD (PESP_a2255).
(3) N-(5-Phospho-D-ribosyl)anthranilate <=> 1-(2-Carboxyphenylamino)-1-deoxy-D-ribulose 5-phosphate (R03509, EC 5.3.1.24). Catalysed by indole-3-glycerol phosphate synthase / phosphoribosylanthranilate isomerase: trpCF (PESP_a2256).
(4) 1-(2-Carboxyphenylamino)-1-deoxy-D-ribulose 5-phosphate <=> Indoleglycerol phosphate. 1-(2-Carboxyphenylamino)-1-deoxy-D-ribulose 5-phosphate <=> Indoleglycerol phosphate + CO2 + H2O (R03508, EC 4.1.1.48). Catalysed by indole-3-glycerol phosphate synthase / phosphoribosylanthranilate isomerase: trpCF.
(5) Indoleglycerol phosphate <=> L-Tryptophan. L-Serine + Indoleglycerol phosphate <=> L-Tryptophan + D-Glyceraldehyde 3-phosphate + H2O (R02722, EC 4.2.1.20). Catalysed by tryptophan synthase alpha chain: trpA (PESP_a2258); tryptophan synthase beta chain: trpB (PESP_a2257).

Glyoxylate cycle (module M00012, complete in this genome)
(1) Acetyl-CoA + Oxaloacetate <=> Citrate. Citrate + CoA <=> Acetyl-CoA + H2O + Oxaloacetate (R00351, EC 2.3.3.1, 2.3.3.5). Catalysed by citrate synthase: gltA (PESP_a2068); 2-methylcitrate synthase: prpC (PESP_a1599).
(2) Citrate <=> cis-Aconitate. Citrate <=> cis-Aconitate + H2O (R01325, EC 4.2.1.3). Catalysed by aconitate hydratase 2 / 2-methylisocitrate dehydratase: acnB (PESP_a0233); aconitate hydratase A / 2-methylisocitrate dehydratase: acnA (PESP_a0201).
(3) cis-Aconitate <=> Isocitrate. Isocitrate <=> cis-Aconitate + H2O (R01900, EC 4.2.1.3). Catalysed by aconitate hydratase 2 / 2-methylisocitrate dehydratase: acnB; aconitate hydratase A / 2-methylisocitrate dehydratase: acnA.
(4) Isocitrate <=> Glyoxylate. Isocitrate <=> Succinate + Glyoxylate (R00479, EC 4.1.3.1). Catalysed by isocitrate/methylisocitrate lyase: aceA (PESP_b0177).
(5) Acetyl-CoA + Glyoxylate <=> (S)-Malate. (S)-Malate + CoA <=> Acetyl-CoA + H2O + Glyoxylate (R00472, EC 2.3.3.9). Catalysed by malate synthase: aceB (PESP_b0175).
(6) (S)-Malate <=> Oxaloacetate. (S)-Malate + NAD+ <=> Oxaloacetate + NADH + H+ (R00342, EC 1.1.1.37). Catalysed by malate dehydrogenase: mdh (PESP_a3389).

Threonine biosynthesis, aspartate => homoserine => threonine (module M00018, complete in this genome)
(1) L-Aspartate <=> 4-Phospho-L-aspartate. ATP + L-Aspartate <=> ADP + 4-Phospho-L-aspartate (R00480, EC 2.7.2.4). Catalysed by aspartate kinase: lysC (PESP_a0728), lysC (PESP_a2338); bifunctional aspartokinase / homoserine dehydrogenase 1: thrA (PESP_a0869); bifunctional aspartokinase / homoserine dehydrogenase 2: metL (PESP_a0367).
(2) 4-Phospho-L-aspartate <=> L-Aspartate 4-semialdehyde. L-Aspartate 4-semialdehyde + Orthophosphate + NADP+ <=> 4-Phospho-L-aspartate + NADPH + H+ (R02291, EC 1.2.1.11). Catalysed by aspartate-semialdehyde dehydrogenase: asd (PESP_a2707), asd (PESP_b0825).
(3) L-Aspartate 4-semialdehyde <=> L-Homoserine. L-Homoserine + NAD+ <=> L-Aspartate 4-semialdehyde + NADH + H+ (R01773, EC 1.1.1.3). Catalysed by bifunctional aspartokinase / homoserine dehydrogenase 1: thrA; bifunctional aspartokinase / homoserine dehydrogenase 2: metL. Alternatively: L-Homoserine + NADP+ <=> L-Aspartate 4-semialdehyde + NADPH + H+ (R01775, EC 1.1.1.3). Catalysed by bifunctional aspartokinase / homoserine dehydrogenase 1: thrA; bifunctional aspartokinase / homoserine dehydrogenase 2: metL.
(4) L-Homoserine <=> O-Phospho-L-homoserine. ATP + L-Homoserine <=> ADP + O-Phospho-L-homoserine (R01771, EC 2.7.1.39). Catalysed by homoserine kinase: thrB1 (PESP_a0870).
(5) O-Phospho-L-homoserine <=> L-Threonine. O-Phospho-L-homoserine + H2O <=> L-Threonine + Orthophosphate (R01466, EC 4.2.3.1). Catalysed by threonine synthase: thrC (PESP_a0872).

Leucine biosynthesis, 2-oxoisovalerate => 2-oxoisocaproate (module M00432, complete in this genome)
(1) 3-Methyl-2-oxobutanoic acid + Acetyl-CoA <=> alpha-Isopropylmalate. alpha-Isopropylmalate + CoA <=> Acetyl-CoA + 3-Methyl-2-oxobutanoic acid + H2O (R01213, EC 2.3.3.13). Catalysed by 2-isopropylmalate synthase: leuA (PESP_a3710).
(2) alpha-Isopropylmalate <=> (2R,3S)-3-Isopropylmalate. alpha-Isopropylmalate <=> 2-Isopropylmaleate + H2O (R03968, EC 4.2.1.33). Catalysed by 3-isopropylmalate/(R)-2-methylmalate dehydratase large subunit: leuC (PESP_a3707); 3-isopropylmalate/(R)-2-methylmalate dehydratase small subunit: leuD (PESP_a3706). Then: (2R,3S)-3-Isopropylmalate <=> 2-Isopropylmaleate + H2O (R04001, EC 4.2.1.33). Catalysed by 3-isopropylmalate/(R)-2-methylmalate dehydratase large subunit: leuC; 3-isopropylmalate/(R)-2-methylmalate dehydratase small subunit: leuD.
(3) (2R,3S)-3-Isopropylmalate => 4-Methyl-2-oxopentanoate. (2R,3S)-3-Isopropylmalate + NAD+ <=> (2S)-2-Isopropyl-3-oxosuccinate + NADH + H+ (R04426, EC 1.1.1.85). Catalysed by 3-isopropylmalate dehydrogenase: leuB (PESP_a3709). Then: 4-Methyl-2-oxopentanoate + CO2 <=> (2S)-2-Isopropyl-3-oxosuccinate (R01652). Non-enzymatic.

Cysteine biosynthesis, serine => cysteine (module M00021, complete in this genome)
(1) L-Serine <=> O-Acetyl-L-serine. L-Serine + Acetyl-CoA <=> O-Acetyl-L-serine + CoA (R00586, EC 2.3.1.30). Catalysed by serine O-acetyltransferase: cysE (PESP_a3060).
(2) O-Acetyl-L-serine + Hydrogen sulfide <=> L-Cysteine. O-Acetyl-L-serine + Hydrogen sulfide <=> L-Cysteine + Acetate (R00897, EC 2.5.1.47). Catalysed by cysteine synthase: cysK (PESP_a1451).

C5 isoprenoid biosynthesis, non-mevalonate pathway (module M00096, partly present)
(1) D-Glyceraldehyde 3-phosphate + Pyruvate <=> 1-Deoxy-D-xylulose 5-phosphate. Pyruvate + D-Glyceraldehyde 3-phosphate <=> 1-Deoxy-D-xylulose 5-phosphate + CO2 (R05636, EC 2.2.1.7). Catalysed by 1-deoxy-D-xylulose-5-phosphate synthase: dxs (PESP_a0887).
(2) 1-Deoxy-D-xylulose 5-phosphate <=> 2-C-Methyl-D-erythritol 4-phosphate. 2-C-Methyl-D-erythritol 4-phosphate + NADP+ <=> 1-Deoxy-D-xylulose 5-phosphate + NADPH + H+ (R05688, EC 1.1.1.267). Catalysed by 1-deoxy-D-xylulose-5-phosphate reductoisomerase: dxr (PESP_a2651).
(3) 2-C-Methyl-D-erythritol 4-phosphate <=> 4-(Cytidine 5'-diphospho)-2-C-methyl-D-erythritol. 2-C-Methyl-D-erythritol 4-phosphate + CTP <=> 4-(Cytidine 5'-diphospho)-2-C-methyl-D-erythritol + Diphosphate (R05633, EC 2.7.7.60). Catalysed by 2-C-methyl-D-erythritol 4-phosphate cytidylyltransferase: ispD (PESP_a3009).
(4) 4-(Cytidine 5'-diphospho)-2-C-methyl-D-erythritol <=> 2-Phospho-4-(cytidine 5'-diphospho)-2-C-methyl-D-erythritol. 4-(Cytidine 5'-diphospho)-2-C-methyl-D-erythritol + ATP <=> 2-Phospho-4-(cytidine 5'-diphospho)-2-C-methyl-D-erythritol + ADP (R05634, EC 2.7.1.148). Catalysed by 4-diphosphocytidyl-2-C-methyl-D-erythritol kinase: ispE (PESP_a2595).
(5) 2-Phospho-4-(cytidine 5'-diphospho)-2-C-methyl-D-erythritol <=> 2-C-Methyl-D-erythritol 2,4-cyclodiphosphate. 2-Phospho-4-(cytidine 5'-diphospho)-2-C-methyl-D-erythritol <=> 2-C-Methyl-D-erythritol 2,4-cyclodiphosphate + CMP (R05637, EC 4.6.1.12). Catalysed by 2-C-methyl-D-erythritol 2,4-cyclodiphosphate synthase: ispF (PESP_a3008).
(6) 2-C-Methyl-D-erythritol 2,4-cyclodiphosphate <=> 1-Hydroxy-2-methyl-2-butenyl 4-diphosphate. 2-C-Methyl-D-erythritol 2,4-cyclodiphosphate + 2 Reduced ferredoxin <=> 1-Hydroxy-2-methyl-2-butenyl 4-diphosphate + H2O + 2 Oxidized ferredoxin (R08689, EC 1.17.7.1). Catalysed by (E)-4-hydroxy-3-methylbut-2-enyl-diphosphate synthase: ispG (PESP_b0275). Alternatively: 1-Hydroxy-2-methyl-2-butenyl 4-diphosphate + H2O + Oxidized flavodoxin <=> 2-C-Methyl-D-erythritol 2,4-cyclodiphosphate + Reduced flavodoxin (R10859, EC 1.17.7.3). Catalysed by (E)-4-hydroxy-3-methylbut-2-enyl-diphosphate synthase: ispG.
(7) 1-Hydroxy-2-methyl-2-butenyl 4-diphosphate <=> Isopentenyl diphosphate. 1-Hydroxy-2-methyl-2-butenyl 4-diphosphate + 2 Reduced ferredoxin + 2 H+ <=> Isopentenyl diphosphate + 2 Oxidized ferredoxin + H2O (R05884, EC 1.17.7.4). Catalysed by 4-hydroxy-3-methylbut-2-en-1-yl diphosphate reductase: ispH (PESP_a2737).
(8) Isopentenyl diphosphate <=> Dimethylallyl diphosphate. Reaction R01123. No gene is listed for this step.

Lysine biosynthesis, DAP aminotransferase pathway, aspartate => lysine (module M00527, partly present)
(1) L-Aspartate <=> 4-Phospho-L-aspartate. Reaction R00480 (lysC, thrA, metL), as in step 1 of module M00018.
(2) 4-Phospho-L-aspartate <=> L-Aspartate 4-semialdehyde. Reaction R02291 (asd), as in step 2 of module M00018.
